One subsystem of Serratia_marcescens_subsp__marcescens_ATCC_13880_SEED_model (auz107/DS_Lab), a genome-scale metabolic model of Serratia marcescens: 10 reactions and 9 genes.
The model file names no subsystems; reactions are grouped by the subsystem or pathway that their identifiers have in BiGG, VMH, KEGG or MetaCyc, so a group may be only a fragment of its pathway.

1. 3-Hydroxyphenylacetate,NADH:oxygen oxidoreductase (3-hydroxylating), EC 1.14.13.3
   H+ + NADH + 3-Hydroxyphenylacetate + O2 => H2O + Homoprotocatechuate + NAD  (cytosol_0)
   Genes: kb|g.242798.CDS.429

2. 3,4-Dihydroxyphenylacetate:oxygen 2,3-oxidoreductase (decyclizing), EC 1.13.11.15
   Homoprotocatechuate + O2 => H+ + 5-Carboxymethyl-2-hydroxymuconic semialdehyde  (cytosol_0)
   Genes: kb|g.242798.CDS.819

3. 5-carboxymethyl-2-hydroxymuconic-semialdehyde:NAD+ oxidoreductase, EC 1.2.1.45
   H2O + NAD + 5-Carboxymethyl-2-hydroxymuconic semialdehyde => 2 H+ + 5-Carboxymethyl-2-hydroxymuconate + NADH  (cytosol_0)
   Genes: kb|g.242798.CDS.741

4. 5-Carboxymethyl-2-hydroxymuconate, EC 5.3.3.10
   5-Carboxymethyl-2-hydroxymuconate <=> 5-Carboxy-2-oxohept-3-enedioate  (cytosol_0)
   Genes: kb|g.242798.CDS.545

5. 5-Oxopent-3-ene-1,2,5-tricarboxylate carboxy-lyase, EC 4.1.1.68
   H+ + 5-Carboxy-2-oxohept-3-enedioate => 2-Hydroxyhepta-2,4-dienedioate + CO2  (cytosol_0)
   Genes: kb|g.242798.CDS.39 or kb|g.242798.CDS.141

6. rxn02885, EC 5.3.3.-
   2-Hydroxyhepta-2,4-dienedioate => 2-Oxohept-3-enedioate  (cytosol_0)
   Genes: kb|g.242798.CDS.39 or kb|g.242798.CDS.141

7. rxn02883, EC 4.2.1.-
   2,4-Dihydroxyhept-2-enedioate => H2O + 2-Oxohept-3-enedioate  (cytosol_0)
   Genes: kb|g.242798.CDS.475

8. rxn01203, EC 4.1.2.-
   2,4-Dihydroxyhept-2-enedioate => Pyruvate + 4-Oxobutanoate  (cytosol_0)
   Genes: kb|g.242798.CDS.589

9. 4-hydroxyphenylacetate,NADH:oxygen oxidoreductase (3-hydroxylating), EC 1.14.13.3
   H+ + NADH + 4-Hydroxyphenylacetate + O2 => H2O + Homoprotocatechuate + NAD  (cytosol_0)
   Genes: kb|g.242798.CDS.429

10. L-Tyrosine carboxy-lyase, EC 4.1.1.28
   H+ + L-Tyrosine => Tyramine + CO2  (cytosol_0)
   Genes: kb|g.242798.CDS.2200

Genes: kb|g.242798.CDS.741, kb|g.242798.CDS.819, kb|g.242798.CDS.429, kb|g.242798.CDS.475, kb|g.242798.CDS.589, kb|g.242798.CDS.2200, kb|g.242798.CDS.39, kb|g.242798.CDS.141, kb|g.242798.CDS.545

Subsystem: Tyrosine metabolism